Polyprenyl Metabolism in Neisseria sicca FDAARGOS 260
Subsystem of EMBL GEMs Neisseria sicca FDAARGOS 260, a genome-scale metabolic model of Neisseria sicca FDAARGOS 260. It holds 3 reactions and 2 genes.
The model file names no subsystems; reactions are grouped by the subsystem or pathway that their identifiers have in BiGG, VMH, KEGG or MetaCyc, so a group may be only a fragment of its pathway.

1. Decaprenyl synthase, EC 2.5.1.91
   Farnesyl diphosphate + 7 Isopentenyl diphosphate → 7 Diphosphate + All trans Decaprenyl diphosphate  (cytosol)
   Genes: WP_003758925.1

2. Undecaprenyl-diphosphate synthase
   Isopentenyl diphosphate + All trans Decaprenyl diphosphate → Diphosphate + Undecaprenyl diphosphate  (cytosol)
   Genes: WP_003758925.1

3. 2C-methyl-D-erythritol 2,4 cyclodiphosphate dehydratase
   2-C-methyl-D-erythritol 2,4-cyclodiphosphate + H+ → 1-hydroxy-2-methyl-2-(E)-butenyl 4-diphosphate + H2O  (cytosol)
   Genes: WP_080613939.1